One subsystem of AGORA2 Enterococcus faecium E2071, a genome-scale metabolic model of Enterococcus faecium E2071, version 2.01: 6 reactions and 9 genes.

1. 3-Hydroxy-L-Tyrosine Carboxy-Lyase, EC 4.1.1.28
   L-dopa + proton -> Carbon dioxide + Dopamine  (cytosol)
   Genes: 1138918.3.1778.peg or 1138918.3.1849.peg

2. Arogenate dehydrogenase (NAD+), EC 1.3.1.43
   L-Arogenate + Nicotinamide adenine dinucleotide <-> Carbon dioxide + Nicotinamide adenine dinucleotide - reduced + L-tyrosine  (cytosol)
   Genes: 1138918.3.636_24_10.peg

3. L-Tyrosine Carboxy-Lyase, EC 4.1.1.25, 4.1.1.28
   proton + L-tyrosine -> Carbon dioxide + Tyramine  (cytosol)
   Genes: 1138918.3.1778.peg or 1138918.3.1849.peg

4. Tyrosine Transaminase, EC 2.6.1.1, 2.6.1.5, 2.6.1.57, 2.6.1.9
   2-Oxoglutarate + L-tyrosine <-> 3-(4-hydroxyphenyl)pyruvate + L-glutamate  (cytosol)
   Genes: 1138918.3.2276_21.peg or 1138918.3.254_21.peg or 1138918.3.393_21.peg or 1138918.3.86_21.peg

5. prephenate dehydrogenase, EC 1.3.1.12
   Nicotinamide adenine dinucleotide + Prephenate -> 3-(4-hydroxyphenyl)pyruvate + Carbon dioxide + Nicotinamide adenine dinucleotide - reduced  (cytosol)
   Genes: 1138918.3.633_15.peg or 1138918.3.636_24_10.peg

6. PrephenateNADP+ oxidoreductase(decarboxylating), EC 1.3.1.13
   Nicotinamide adenine dinucleotide phosphate + Prephenate -> 3-(4-hydroxyphenyl)pyruvate + Carbon dioxide + Nicotinamide adenine dinucleotide phosphate - reduced  (cytosol)
   Genes: OKC_RS08885

Genes: 1138918.3.1778.peg, 1138918.3.1849.peg, 1138918.3.636_24_10.peg, 1138918.3.633_15.peg, OKC_RS08885, 1138918.3.2276_21.peg, 1138918.3.254_21.peg, 1138918.3.393_21.peg, 1138918.3.86_21.peg

Subsystem: Tyrosine metabolism